The Consensus Genome-Scale Metabolic Model of Yeast (hongzhonglu/digital_cell_course): Pyrimidine metabolism
Organism: Saccharomyces cerevisiae S288C
42 reactions and 29 genes.

reaction | equation | compartment | EC | gene rule | PMID
r_0250: carbamoyl-phosphate synthase (glutamine-hydrolysing) | 2 ATP + bicarbonate + H2O + L-glutamine → 2 ADP + carbamoyl phosphate + 2 H+ + L-glutamate + phosphate | cytoplasm | 2.1.3.2, 6.3.5.5 | URA2 [YJL130C] and CPA2 [YJR109C] and CPA1 [YOR303W] | -
r_0214: aspartate carbamoyltransferase | carbamoyl phosphate + L-aspartate → H+ + N-carbamoyl-L-aspartate + phosphate | cytoplasm | 2.1.3.2, 6.3.5.5 | URA2 [YJL130C] | -
r_0349: dihydroorotase | (S)-dihydroorotate + H2O ⇌ H+ + N-carbamoyl-L-aspartate | cytoplasm | 3.5.2.3 | URA4 [YLR420W] | 2897615
r_0326: dCMP deaminase | dCMP + H+ + H2O ⇌ ammonium + dUMP | cytoplasm | 3.5.4.12 | DCD1 [YHR144C] | -
r_1045: thymidylate synthase | 5,10-methylenetetrahydrofolate + dUMP → dihydrofolic acid + dTMP | cytoplasm | 2.1.1.45 | CDC21 [YOR074C] | -
r_1079: uridylate kinase (dUMP) | ATP + dUMP → ADP + dUDP | cytoplasm | 2.7.4.14 | URA6 [YKL024C] | -
r_1618: 5'-nucleotidase (dUMP) | dUMP + H2O → 2'-deoxyuridine + phosphate | cytoplasm | - | - | -
r_1734: deoxyuridine kinase (ATP:deoxyuridine) | 2'-deoxyuridine + ATP → ADP + dUMP + H+ | cytoplasm | - | - | -
r_0453: dihydoorotic acid dehydrogenase | (S)-dihydroorotate + fumarate → orotate + succinate | cytoplasm | 1.3.98.1 | URA1 [YKL216W] | 1409592
r_0820: orotate phosphoribosyltransferase | diphosphate + orotidine 5'-(dihydrogen phosphate) ⇌ orotate + PRPP | cytoplasm | 2.4.2.10 | URA5 [YML106W] or URA10 [YMR271C] | -
r_1074: uracil phosphoribosyltransferase | PRPP + uracil → diphosphate + UMP | cytoplasm | 2.4.2.9 | FUR1 [YHR128W] | -
r_1072: UMP kinase | ATP + UMP → ADP + UDP | cytoplasm | 2.7.4.14 | URA6 [YKL024C] | -
r_0790: nucleoside diphosphatase | H2O + UDP → H+ + phosphate + UMP | cytoplasm | 3.6.1.5 | YND1 [YER005W] | 10409709
r_0791: nucleoside diphosphatase | H2O + UDP → H+ + phosphate + UMP | Golgi | 3.6.1.42 | GDA1 [YEL042W] | -
r_0811: nucleoside-diphosphate kinase (ATP:UDP) | ATP + UDP → ADP + UTP | cytoplasm | 2.7.4.6 | YNK1 [YKL067W] | -
r_0306: CTP synthase (glutamine) | ATP + H2O + L-glutamine + UTP → ADP + CTP + 2 H+ + L-glutamate + phosphate | cytoplasm | 6.3.4.2 | URA7 [YBL039C] or URA8 [YJR103W] | -
r_0806: nucleoside triphosphatase | CTP + H2O → CDP + H+ + phosphate | cytoplasm | 3.6.1.5 | YND1 [YER005W] | -
r_0792: nucleoside diphosphatase | CDP + H2O → CMP + H+ + phosphate | cytoplasm | 3.6.1.5 | YND1 [YER005W] | -
r_0795: nucleoside diphosphate kinase | ATP + CDP → ADP + CTP | cytoplasm | 2.7.4.6 | YNK1 [YKL067W] | -
r_0971: ribonucleoside-triphosphate reductase (CTP) | CTP + H+ + TRX1 → dCTP + H2O + TRX1 disulphide | cytoplasm | - | TRX2 [YGR209C] | -
r_0976: ribonucleotide reductase | CDP + H+ + TRX1 → dCDP + H2O + TRX1 disulphide | cytoplasm | 1.17.4.1 | RNR1 [YER070W] or RNR4 [YGR180C] or RNR3 [YIL066C] or RNR2 [YJL026W] | -
r_1704: cytidylate kinase (dCMP) | ATP + dCMP ⇌ ADP + dCDP | cytoplasm | - | URA6 [YKL024C] | -
r_0307: CTP synthase (NH3) | ammonium + ATP + UTP → ADP + CTP + 2 H+ + phosphate | cytoplasm | 6.3.4.2 | URA7 [YBL039C] or URA8 [YJR103W] | -
r_0805: nucleoside triphosphatase | H2O + UTP → H+ + phosphate + UDP | cytoplasm | 3.6.1.5 | YND1 [YER005W] | 10409709
r_0973: ribonucleoside-triphosphate reductase (UTP) | H+ + UTP + TRX1 → dUTP + H2O + TRX1 disulphide | cytoplasm | - | TRX2 [YGR209C] | -
r_0364: dUTP diphosphatase | dUTP + H2O → diphosphate + dUMP + H+ | cytoplasm | 3.6.1.23 | HAM1 [YJR069C] or DUT1 [YBR252W] | -
r_0821: orotidine-5'-phosphate decarboxylase | H+ + orotidine 5'-(dihydrogen phosphate) → CO2 + UMP | cytoplasm | 4.1.1.23 | URA3 [YEL021W] | -
r_0977: ribonucleotide reductase | CDP + H+ + TRX1 → dCDP + H2O + TRX1 disulphide | nucleus | 1.17.4.1 | RNR1 [YER070W] or RNR4 [YGR180C] or RNR3 [YIL066C] or RNR2 [YJL026W] | -
r_1073: UMP kinase | ATP + UMP → ADP + UDP | nucleus | 2.7.4.14 | URA6 [YKL024C] | -
r_1080: uridylate kinase (dUMP) | ATP + dUMP → ADP + dUDP | nucleus | 2.7.4.14 | URA6 [YKL024C] | -
r_1690: CMP nucleosidase | CMP + H2O → cytosine + ribose-5-phosphate | cytoplasm | - | - | -
r_0318: cytosine deaminase | cytosine + H+ + H2O → ammonium + uracil | cytoplasm | 3.5.4.1 | FCY1 [YPR062W] | -
r_1095: yUMP synthetase | ribose-5-phosphate + uracil ⇌ H2O + pseudouridine 5'-phosphate | cytoplasm | 5.4.99.-, 5.4.99.25, 5.4.99.44, 5.4.99.45 | DEG1 [YFL001W] or PUS2 [YGL063W] or PUS4 [YNL292W] or PUS1 [YPL212C] | -
r_2031: pyrimidine-nucleoside phosphorylase (uracil) | phosphate + uridine ⇌ alpha-D-ribose 1-phosphate(2-) + uracil | cytoplasm | - | - | -
r_1703: cytidylate kinase (CMP) | ATP + CMP → ADP + CDP | cytoplasm | - | URA6 [YKL024C] | -
r_4357: alkaline phosphatase | H2O + uridine 2'-phosphate → phosphate + uridine | cytoplasm | 3.1.3.- | - | -
r_4359: Uridine 3'-monophosphate phosphohydrolase | H2O + 3'-UMP → phosphate + uridine | cytoplasm | 3.1.3.6 | - | -
r_4370: alkaline phosphatase | H2O + cytidine 2'-phosphate → cytidine + phosphate | cytoplasm | 3.1.3.- | - | -
r_4413: deoxynucleotide 3'-phosphatase | H2O + thymidine 3'-monophosphate → phosphate + thymidine | cytoplasm | 3.1.3.34 | - | -
r_2074: thymidine kinase (ATP:thymidine) | ATP + thymidine → ADP + dTMP + H+ | cytoplasm | - | - | -
r_4436: nucleotide-specific phosphatase (thymidine 5'-monophosphate) | H2O + thymidine 5'-monophosphate → phosphate + thymidine | cytoplasm | - | - | -
r_4764: 5-methylcytosine deaminase | H+ + H2O + 5-methylcytosine → ammonium + thymine | cytoplasm | 3.5.4.1 | FCY1 [YPR062W] | -